# Sulfur cycle - Lignipirellula cremea
KEGG pathway lcre01320
Organism: Lignipirellula cremea (Prokaryotes > Bacteria > Planctomycetota > Lignipirellula)
The steps and any description are KEGG's general ones. This genome's genes are matched to them by orthology.
Class: Pathway map

Sulfur is one of the six most common chemical elements CHNOPS that constitute living organisms. This map shows a biogeochemical cycle of sulfur compounds and how different microorganisms are responsible for chemical transformations under different environments including atmospheric, hydrospheric and lithospheric environments. Details of chemical reactions and responsible enzymes are shown in map00920 for Sulfur metabolism. Here chemical transformations are represented by KEGG modules, including sulfur reduction from elemental sulfur to hydrogen sulfide by sulfur-reducing bacteria and archaea, sulfide oxidation from hydrogen sulfide to elemental sulfur by sulfur-oxidizing phototrophs, sulfur oxidataion from thiosulfate to sulfate by sulfur-oxidizing chemotrophs, dissimilatory sulfate reduction by sulfate-reducing bacteria and archaea, and assimilatory sulfate reduction by both prokaryotes and eukaryotes excluding animals.

## Assimilatory sulfate reduction, sulfate => H2S (module M00176, complete in this genome)
Step 1: Sulfate => Adenylyl sulfate. ATP + Sulfate <=> Diphosphate + Adenylyl sulfate (R00529, EC 2.7.7.4). Catalysed by bifunctional enzyme CysN/CysC: cysNC_1 (Pla8534_01130), cysNC_2 (Pla8534_19580); sulfate adenylyltransferase subunit 2: cysD_1 (Pla8534_01140), cysD_2 (Pla8534_19570).
Step 2: Adenylyl sulfate => 3'-Phosphoadenylyl sulfate. ATP + Adenylyl sulfate <=> ADP + 3'-Phosphoadenylyl sulfate (R00509, EC 2.7.1.25). Catalysed by adenylylsulfate kinase: cysC (Pla8534_41640); bifunctional enzyme CysN/CysC: cysNC_1, cysNC_2.
Step 3: 3'-Phosphoadenylyl sulfate => Sulfite. Thioredoxin + 3'-Phosphoadenylyl sulfate <=> Thioredoxin disulfide + Sulfite + Adenosine 3',5'-bisphosphate (R02021, EC 1.8.4.8). Catalysed by phosphoadenosine phosphosulfate reductase: cysH (Pla8534_35410).
Step 4: Sulfite => Hydrogen sulfide. Hydrogen sulfide + 6 Oxidized ferredoxin + 3 H2O <=> Sulfite + 6 Reduced ferredoxin + 6 H+ (R00859, EC 1.8.7.1). Catalysed by sulfite reductase (ferredoxin): sir_1 (Pla8534_33360), sir_2 (Pla8534_49980).

## Further reactions
  Hydrogen sulfide => L-Cysteine. O-Acetyl-L-serine + Hydrogen sulfide <=> L-Cysteine + Acetate (R00897, EC 2.5.1.47). Catalysed by cysteine synthase: cysK1_1 (Pla8534_01060), cysK1_2 (Pla8534_02090), cysK (Pla8534_55880).

## Modules complete in this genome
  Cysteine biosynthesis, serine => cysteine (M00021)
  Assimilatory sulfate reduction, sulfate => H2S (M00176)
